Path2Models BMID000000140261: Lysine degradation
Organism: Syntrophomonas wolfei subsp. wolfei (strain DSM 2245B / Goettingen)
6 reactions and 23 genes.
The model assigns no subsystems; reactions are grouped by the KEGG pathway of their KEGG reaction, so a group may be only a fragment of its pathway. Arrows are two-way because the pipeline did not curate directions.

reaction | equation | compartment | EC | gene rule | PMID
Acetyl-CoA:acetyl-CoA C-acetyltransferase | CoA + acetoacetyl-CoA(4-) <-> 2 acetyl-CoA(4-) | intracellular | 2.3.1.16, 2.3.1.9 | Swol_0308 or Swol_0675 or Swol_0789 or Swol_1486 or Swol_1934 or Swol_2051 | -
L-lysine carboxy-lyase (cadaverine-forming) | H(+) + L-lysinium(1+) <-> CO(2) + cadaverine | intracellular | 4.1.1.18 | Swol_1357 | -
L-Lysine 2,3-aminomutase | L-lysinium(1+) <-> (3S)-3,6-diammoniohexanoate | intracellular | 5.4.3.2 | Swol_1121 | -
Butanoyl-CoA:(acceptor) 2,3-oxidoreductase | H(+) + NADH(2-) + crotonoyl-CoA(4-) <-> butanoyl-CoA + NAD(+) | intracellular | 1.3.1.44, 1.3.8.1, 1.3.99.2 | Swol_0268 or Swol_0488 or Swol_0788 or Swol_1483 or Swol_1841 | -
(S)-3-Hydroxybutanoyl-CoA:NAD+ oxidoreductase | H(+) + NADH(2-) + acetoacetyl-CoA(4-) <-> (S)-3-hydroxybutanoyl-CoA(4-) + NAD(+) | intracellular | 1.1.1.157, 1.1.1.211, 1.1.1.35 | Swol_0307 or Swol_0435 or Swol_0791 or Swol_1171 or Swol_1485 or Swol_1935 or Swol_2030 | -
(S)-3-Hydroxybutanoyl-CoA hydro-lyase | H2O + crotonoyl-CoA(4-) <-> (S)-3-hydroxybutanoyl-CoA(4-) | intracellular | 4.2.1.-, 4.2.1.116, 4.2.1.17, 4.2.1.55 | Swol_0790 or Swol_1936 or Swol_2031 | -